AGORA2 Salmonella enterica subsp enterica serovar Paratyphi A str ATCC 9150: Glycine, serine, alanine, and threonine metabolism
Organism: Salmonella enterica subsp enterica serovar Paratyphi A str ATCC 9150
20 reactions and 33 genes.

1. aspartate kinase, irreversible
   L-aspartate + ATP => 4-Phospho-L-aspartate + ADP  (cytosol)
   Genes: 295319.3.223.peg or 295319.3.3875.peg or 295319.3.4005.peg

2. aspartate-semialdehyde dehydrogenase, EC 1.2.1.11
   L-Aspartate 4-semialdehyde + NADP+ + phosphate <=> 4-Phospho-L-aspartate + H+ + NADPH  (cytosol)
   Genes: 295319.3.3040_2.peg
   MetaNetX MNXR832

3. Choline sulfate sulfohydrolase, EC 3.1.6.6
   Choline sulfate + H2O => Choline + H+ + sulfate  (cytosol)
   Genes: SEEPA511_RS18900
   MetaNetX MNXR1156

4. choline dehydrogenase, EC 1.1.1.-, 1.1.1.1
   Choline + NAD+ => betaine aldehyde + H+ + NADH  (cytosol)
   Genes: SEEPA511_RS12510 or SEEPA511_RS13450 or WP_000152556.1 or SEEPA511_RS19905
   Rhea 33054; KEGG R08557; MetaNetX MNXR96697

5. homoserine dehydrogenase (NADH), EC 1.1.1.3
   L-homoserine + NAD+ <=> L-Aspartate 4-semialdehyde + H+ + NADH  (cytosol)
   Genes: 295319.3.223_1.peg or 295319.3.3875_1.peg
   MetaNetX MNXR3044

6. homoserine dehydrogenase (NADPH), EC 1.1.1.3
   L-homoserine + NADP+ <=> L-Aspartate 4-semialdehyde + H+ + NADPH  (cytosol)
   Genes: 295319.3.223.peg or 295319.3.3875.peg
   MetaNetX MNXR3045

7. homoserine kinase, EC 2.7.1.39
   ATP + L-homoserine => ADP + H+ + O-phosphonato-L-homoserine(2-)  (cytosol)
   Genes: 295319.3.224_6.peg
   Rhea 13988; KEGG R01771; MetaNetX MNXR100737

8. Threonine Synthase, EC 4.2.3.1
   H2O + O-phosphonato-L-homoserine(2-) => phosphate + L-threonine  (cytosol)
   Genes: 295319.3.225.peg
   KEGG R01466; MetaNetX MNXR104846

9. Threonine aldolase
   L-threonine => Acetaldehyde + Glycine  (cytosol)
   Genes: 295319.3.1410.peg

10. glycine-cleavage complex, EC 1.4.4.2
   Glycine + H+ + Lipoylprotein => S-Aminomethyldihydrolipoylprotein + CO2  (cytosol)
   Genes: SEEPA511_RS04025
   MetaNetX MNXR55549

11. glycine cleavage complex, EC 2.1.2.10
   S-Aminomethyldihydrolipoylprotein + 5,6,7,8-Tetrahydrofolate => Dihydrolipolprotein + 5,10-Methylenetetrahydrofolate + Ammonium  (cytosol)
   Genes: (SEEPA511_RS04015 and SEEPA511_RS04020) or (WP_001028589.1 or SEEPA511_RS17435)
   MetaNetX MNXR82977

12. glycine-cleavage complex, EC 1.8.1.4
   Dihydrolipolprotein + NAD+ => H+ + Lipoylprotein + NADH  (cytosol)
   Genes: SEEPA511_RS18505 or (SEEPA511_RS04025 and SEEPA511_RS04020) or (unknown gene and SEEPA511_RS04020 and unknown gene) or WP_001115490.1
   MetaNetX MNXR2572

13. Glycine Hydroxymethyltransferase, Reversible, EC 2.1.2.1
   L-serine + 5,6,7,8-Tetrahydrofolate <=> Glycine + H2O + 5,10-Methylenetetrahydrofolate  (cytosol)
   Genes: 295319.3.1584.peg
   Rhea 15484; KEGG R00945; MetaNetX MNXR100142

14. glycine C-acetyltransferase irreversible
   Acetyl-CoA + Glycine => L-2-amino-3-oxobutanoic acid + CoA  (cytosol)
   Genes: 295319.3.3393_4.peg

15. L-threonine dehydrogenase, EC 1.1.1.103
   NAD+ + L-threonine => L-2-amino-3-oxobutanoic acid + H+ + NADH  (cytosol)
   Genes: 295319.3.3392.peg
   MetaNetX MNXR69968

16. L-Threonine Deaminase, EC 4.3.1.19
   L-threonine => 2-Oxobutanoate + Ammonium  (cytosol)
   Genes: 295319.3.3149_2.peg or 295319.3.3536_3.peg
   KEGG R00996; MetaNetX MNXR104714

17. O-carbamoyl-L-serine ammonia-lyase (decarboxylating; pyruvate-forming)
   H2O + H+ + O-Carbamoyl-L-serine <=> CO2 + 2 Ammonium + Pyruvate  (cytosol)
   Genes: WP_023211915.1 or WP_000626383.1

18. Phosphoserine Transaminase, EC 2.6.1.52
   3-phosphonatooxypyruvate(3-) + L-glutamate => 2-Oxoglutarate + O-Phospho-L-serine  (cytosol)
   Genes: 295319.3.1322_2.peg
   Rhea 14332; KEGG R04173; MetaNetX MNXR103225

19. Phosphoserine Phosphatase (L-Serine), EC 3.1.3.3
   H2O + O-Phospho-L-serine => phosphate + L-serine  (cytosol)
   Genes: 295319.3.1483_4.peg or 295319.3.3941_4.peg
   Rhea 21211; KEGG R00582; MetaNetX MNXR103260

20. d_Serine deaminase, EC 4.3.1.18
   D-serine => Ammonium + Pyruvate  (cytosol)
   Genes: WP_000427998.1 or SEEPA511_RS00165
   MetaNetX MNXR84189